# Cardiolipin Biosynthesis CL(16:1(9Z)/22:6(4Z,7Z,10Z,13Z,16Z,19Z)/22:5(7Z,10Z,13Z,16Z,19Z)/22:6(4Z,7Z,10Z,13Z,16Z,19Z)) (SMP0093388, PW094409)

Organism: Rattus norvegicus
Category: Metabolic

## Description
Cardiolipin (CL) is an important component of the inner mitochondrial membrane where it constitutes about 20% of the total lipid composition. It is essential for the optimal function of numerous enzymes that are involved in mitochondrial energy metabolism (Wikipedia). Cardiolipin biosynthesis occurs mainly in the mitochondria, but there also exists an alternative synthesis route for CDP-diacylglycerol that takes place in the endoplasmic reticulum. This second route may supplement this pathway. All membrane-localized enzymes are coloured dark green in the image. First, dihydroxyacetone phosphate (or glycerone phosphate) from glycolysis is used by the cytosolic enzyme glycerol-3-phosphate dehydrogenase [NAD(+)] to synthesize sn-glycerol 3-phosphate. Second, the mitochondrial outer membrane enzyme glycerol-3-phosphate acyltransferase esterifies an acyl-group to the sn-1 position of sn-glycerol 3-phosphate to form 1-acyl-sn-glycerol 3-phosphate (lysophosphatidic acid or LPA). Third, the enzyme 1-acyl-sn-glycerol-3-phosphate acyltransferase converts LPA into phosphatidic acid (PA or 1,2-diacyl-sn-glycerol 3-phosphate) by esterifying an acyl-group to the sn-2 position of the glycerol backbone. PA is then transferred to the inner mitochondrial membrane to continue cardiolipin synthesis. Fourth, magnesium-dependent phosphatidate cytidylyltransferase catalyzes the conversion of PA into CDP-diacylglycerol. Fifth, CDP-diacylglycerol--glycerol-3-phosphate 3-phosphatidyltransferase synthesizes phosphatidylglycerophosphate (PGP). Sixth, phosphatidylglycerophosphatase and protein-tyrosine phosphatase dephosphorylates PGP to form phosphatidylglycerol (PG). Last, cardiolipin synthase catalyzes the synthesis of cardiolipin by transferring a phosphatidyl group from a second CDP-diacylglycerol to PG. It requires a divalent metal cation cofactor.

## Proteins
Phosphatidate cytidylyltransferase (Cds2, G3V8W2); Phosphatidylglycerophosphatase and protein-tyrosine phosphatase 1 (Ptpmt1, G3V7B6); CDP-diacylglycerol--glycerol-3-phosphate 3-phosphatidyltransferase (Pgs1, D4A5W8); Cardiolipin synthase (CMP-forming) (Crls1, Q5U2V5); Glycerol-3-phosphate dehydrogenase [NAD(+)] (Gpd1l, D3ZAP9); Glycerol-3-phosphate acyltransferase 2, mitochondrial (Gpat2, D3ZI76); 1-acylglycerol-3-phosphate O-acyltransferase 1

## Metabolites
CDP-DG(16:1(9Z)/22:6(4Z,7Z,10Z,13Z,16Z,19Z)); CDP-DG(22:5(7Z,10Z,13Z,16Z,19Z)/22:6(4Z,7Z,10Z,13Z,16Z,19Z)); CL(16:1(9Z)/22:6(4Z,7Z,10Z,13Z,16Z,19Z)/22:5(7Z,10Z,13Z,16Z,19Z)/22:6(4Z,7Z,10Z,13Z,16Z,19Z)); Coenzyme A; Cytidine monophosphate; Cytidine triphosphate; Dihydroxyacetone phosphate; Docosahexaenoyl-CoA; Glycerol 3-phosphate; Hydrogen Ion; LPA(16:1(9Z)/0:0); NAD; NADH; PA(16:1(9Z)/22:6(4Z,7Z,10Z,13Z,16Z,19Z)); PG(16:1(9Z)/22:6(4Z,7Z,10Z,13Z,16Z,19Z)); PGP(16:1(9Z)/22:6(4Z,7Z,10Z,13Z,16Z,19Z)); Palmitoleyl-CoA; Phosphate; Pyrophosphate; Water

## Reactions
1. NADH + Dihydroxyacetone phosphate + Hydrogen Ion => NAD + Glycerol 3-phosphate; catalysed by Glycerol-3-phosphate dehydrogenase [NAD(+)], cytoplasmic (Gpd1l)
2. Palmitoleyl-CoA + Glycerol 3-phosphate => Coenzyme A + LPA(16:1(9Z)/0:0); catalysed by Glycerol-3-phosphate acyltransferase 2, mitochondrial (Gpat2)
3. Docosahexaenoyl-CoA + LPA(16:1(9Z)/0:0) => Coenzyme A + PA(16:1(9Z)/22:6(4Z,7Z,10Z,13Z,16Z,19Z)); catalysed by 1-acylglycerol-3-phosphate O-acyltransferase 1
4. Transport: PA(16:1(9Z)/22:6(4Z,7Z,10Z,13Z,16Z,19Z)) [Mitochondrial Outer Membrane] => PA(16:1(9Z)/22:6(4Z,7Z,10Z,13Z,16Z,19Z)) [Mitochondrial Inner Membrane]
5. PA(16:1(9Z)/22:6(4Z,7Z,10Z,13Z,16Z,19Z)) + Cytidine triphosphate => CDP-DG(16:1(9Z)/22:6(4Z,7Z,10Z,13Z,16Z,19Z)) + Pyrophosphate; catalysed by Phosphatidate cytidylyltransferase (Cds2); EC 2.7.7.41
6. CDP-DG(16:1(9Z)/22:6(4Z,7Z,10Z,13Z,16Z,19Z)) + Glycerol 3-phosphate => PGP(16:1(9Z)/22:6(4Z,7Z,10Z,13Z,16Z,19Z)) + Cytidine monophosphate; catalysed by CDP-diacylglycerol--glycerol-3-phosphate 3-phosphatidyltransferase (Pgs1); EC 2.7.8.5
7. PGP(16:1(9Z)/22:6(4Z,7Z,10Z,13Z,16Z,19Z)) + Water => PG(16:1(9Z)/22:6(4Z,7Z,10Z,13Z,16Z,19Z)) + Phosphate; catalysed by Phosphatidylglycerophosphatase and protein-tyrosine phosphatase 1 (Ptpmt1)
8. PG(16:1(9Z)/22:6(4Z,7Z,10Z,13Z,16Z,19Z)) + CDP-DG(22:5(7Z,10Z,13Z,16Z,19Z)/22:6(4Z,7Z,10Z,13Z,16Z,19Z)) => Cytidine monophosphate + CL(16:1(9Z)/22:6(4Z,7Z,10Z,13Z,16Z,19Z)/22:5(7Z,10Z,13Z,16Z,19Z)/22:6(4Z,7Z,10Z,13Z,16Z,19Z)); catalysed by Cardiolipin synthase (CMP-forming) (Crls1)

## Linked pathways
Glycolysis via Dihydroxyacetone phosphate